Ubiquinone and other terpenoid-quinone biosynthesis in an organism or community that the file does not name
Subsystem of rk_A_aegypti (natJimenez/eukaryo_methods), a genome-scale metabolic model of an organism or community that the file does not name. It holds 12 reactions and 47 genes.
The model file names no subsystems; reactions are grouped by the subsystem or pathway that their identifiers have in BiGG, VMH, KEGG or MetaCyc, so a group may be only a fragment of its pathway.

1. L-tyrosine:2-oxoglutarate aminotransferase (MNXR105000), EC 2.6.1.1, 2.6.1.5, 2.6.1.9, 2.6.1.57
   2-Oxoglutarate + L-Tyrosine <-> L-Glutamate + 3-(4-Hydroxyphenyl)pyruvate  (system)
   Genes: XP_001655159.1 or XP_001662725.1 or XP_001653614.2
   Note: Included by getKEGGModelForOrganism (using HMMs)

2. 4-Hydroxyphenylpyruvate:oxygen oxidoreductase (hydroxylating,decarboxylating) (MNXR94843), EC 1.13.11.27
   Oxygen + 3-(4-Hydroxyphenyl)pyruvate <-> CO2 + Homogentisate  (system)
   Genes: XP_001649088.2
   Note: Included by getKEGGModelForOrganism (using HMMs)

3. 4-Coumarate:CoA ligase (AMP-forming) (MNXR190468), EC 6.2.1.12
   ATP + CoA + 4-Coumarate <-> Diphosphate + AMP + p-Coumaroyl-CoA  (system)
   Genes: XP_001661846.2 or XP_021712303.1 or XP_021701902.1 or XP_021712292.1 or XP_001656463.1 or XP_021704597.1 or XP_021704598.1 or XP_001657679.2 or XP_021712327.1 or XP_021701900.1 or XP_021701903.1 or XP_001657682.1 or XP_001652383.2 or XP_021693917.1 or XP_021693916.1 or XP_001661092.2 or XP_021698340.1 or XP_001661093.2 or XP_021698494.1 or XP_001662566.2 or XP_001657680.2 or XP_001656165.1 or XP_001662047.1 or XP_021703480.1 or XP_021703481.1 or XP_001662045.1 or XP_001663820.1 or XP_001662046.1 or XP_001662062.1 or XP_001658054.1 or XP_001662564.2 or XP_001662059.1 or XP_001662060.1 or XP_001656167.2 or XP_021701517.1 or XP_021701901.1
   Note: Included by getKEGGModelForOrganism (using HMMs)

4. all-trans-hexaprenyl diphosphate:4-hydroxybenzoate hexaprenyltransferase (MNXR100569), EC 2.5.1.39
   4-Hydroxybenzoate + all-trans-Hexaprenyl diphosphate <-> Diphosphate + 3-Hexaprenyl-4-hydroxybenzoate  (system)
   Genes: XP_021712515.1
   Note: Included by getKEGGModelForOrganism (using HMMs)

5. MNXR191286, EC 1.14.13.-
   Oxygen + 3-Hexaprenyl-4-hydroxybenzoate <-> H2O + 3-Hexaprenyl-4,5-dihydroxybenzoate  (system)
   Genes: XP_021694709.1
   Note: Included by getKEGGModelForOrganism (using HMMs)

6. S-adenosyl-L-methionine:3-hexaprenyl-4,5-dihydroxylate O-methyltransferase (MNXR190436), EC 2.1.1.114
   S-Adenosyl-L-methionine + 3-Hexaprenyl-4,5-dihydroxybenzoate <-> S-Adenosyl-L-homocysteine + H+ + 3-Hexaprenyl-4-hydroxy-5-methoxybenzoate  (system)
   Genes: XP_001649843.1 or XP_001659135.1
   Note: Included by getKEGGModelForOrganism (using HMMs)

7. solanesyl-diphosphate:4-hydroxybenzoate nonaprenyltransferase (MNXR110956), EC 2.5.1.39
   4-Hydroxybenzoate + all-trans-Nonaprenyl diphosphate <-> Diphosphate + 3-Nonaprenyl-4-hydroxybenzoate  (system)
   Genes: XP_021712515.1
   Note: Included by getKEGGModelForOrganism (using HMMs)

8. peptidyl-glutamate 4-carboxylase (menaquinone-epoxidizing) (MNXR113381), EC 4.1.1.90
   H2O + Gla protein + 2,3-Epoxymenaquinone <-> Oxygen + CO2 + Menaquinol + Gla protein precursor  (system)
   Genes: XP_001655674.2 or XP_021697114.1
   Note: Included by getKEGGModelForOrganism (using HMMs)

9. peptidyl-glutamate 4-carboxylase (2-methyl-3-phytyl-1,4-naphthoquinone-epoxidizing) (MNXR109351), EC 4.1.1.90
   H2O + Vitamin K1 epoxide + Gla protein <-> Oxygen + CO2 + Phylloquinol + Gla protein precursor  (system)
   Genes: XP_001655674.2 or XP_021697114.1
   Note: Included by getKEGGModelForOrganism (using HMMs)

10. MNXR109602
   2-Succinylbenzoyl-CoA -> CoA + Spirodilactone  (system)
   Note: Included by getKEGGModelForOrganism (using HMMs). Spontaneous reaction

11. phylloquinone:oxidized-dithiothreitol oxidoreductase (MNXR108218), EC 1.17.4.4
   H2O + Oxidized dithiothreitol + Phylloquinone <-> Dithiothreitol + Vitamin K1 epoxide  (system)
   Genes: XP_001661572.1
   Note: Included by getKEGGModelForOrganism (using HMMs)

12. menaquinone:oxidized-dithiothreitol oxidoreductase (MNXR143688), EC 1.17.4.4
   Dithiothreitol + 2,3-Epoxymenaquinone <-> H2O + Menaquinone + Oxidized dithiothreitol  (system)
   Genes: XP_001661572.1
   Note: Included by getKEGGModelForOrganism (using HMMs)